One subsystem of SRR22360836_bin.2 (ParkinsonLab/Chicken_microbiome), a genome-scale metabolic model of an organism or community that the file does not name: 4 reactions and 1 gene.

- NAD + Lithocholate ⇌ H+ + NADH + 3-Oxo-5beta-cholanate in the cytosol. 3alpha-Hydroxy-5beta-cholanate:NAD+ oxidoreductase (EC 1.1.1.52), encoded by k141_44192_4551_6140.
- NAD + Cholate ⇌ H+ + NADH + (5beta,7alpha,12alpha)-7,12-dihydroxy-3-oxocholan-24-oate in the cytosol. 3,7,12-trioxo-5beta-cholanate dehydrogenase (EC 1.1.1.52), encoded by k141_44192_4551_6140.
- NAD + Deoxycholate ⇌ H+ + NADH + (5beta,12alpha)-12-hydroxy-3-oxocholan-24-oate in the cytosol. 3alpha-hydroxycholanate dehydrogenase (NAD+) utilizing DCA (EC 1.1.1.52), encoded by k141_44192_4551_6140.
- NAD [cytosol] + Cholate [extracellular space] ⇌ H+ [cytosol] + NADH [cytosol] + (5beta,7alpha,12alpha)-7,12-dihydroxy-3-oxocholan-24-oate [extracellular space]. 3-alpha hydroxysteroid dehydrogenase, NAD+ dependent (EC 1.1.1.52), encoded by k141_44192_4551_6140.

Subsystem: iso-bile acids biosynthesis I